A KEGG organism pathway
Organism: Abiotrophia defectiva (Prokaryotes > Bacteria > Bacilli > Abiotrophia)
Derived from the reference map by orthology, which does not show that the pathway is active here.
Only part of this genome's gene assignments is listed here. (part 2 of 4)

Reaction sequence 16
1) L-Serine <=> O-Acetyl-L-serine. L-Serine + Acetyl-CoA <=> O-Acetyl-L-serine + CoA (R00586, EC 2.3.1.30). Catalysed by serine O-acetyltransferase: FOC79_02180.
2) O-Acetyl-L-serine + Hydrogen sulfide <=> L-Cysteine. O-Acetyl-L-serine + Hydrogen sulfide <=> L-Cysteine + Acetate (R00897, EC 2.5.1.47). Catalysed by cysteine synthase: FOC79_02175.

Reaction sequence 17
1) Acetyl-CoA <=> Acetyl phosphate. Acetyl-CoA + Orthophosphate <=> CoA + Acetyl phosphate (R00230, EC 2.3.1.8). Catalysed by phosphate acetyltransferase: pta (FOC79_06640).
2) Acetyl phosphate <=> Acetate. ATP + Acetate <=> ADP + Acetyl phosphate (R00315, EC 2.7.2.1). Catalysed by acetate kinase: FOC79_07785.

Reaction sequence 18
1) Starch <=> D-Glucose 1-phosphate. Starch + Orthophosphate <=> Amylose + D-Glucose 1-phosphate (R02111, EC 2.4.1.1). Catalysed by glycogen phosphorylase: FOC79_01445, FOC79_07730; 4-alpha-glucanotransferase: malQ (FOC79_01450); pullulanase: pulA (FOC79_06130).
2) D-Glucose 1-phosphate <=> D-Glucose 6-phosphate (R08639, EC 5.4.2.2). Catalysed by phosphoglucomutase: FOC79_03630.

Reaction sequence 19
1) UDP-N-acetyl-alpha-D-glucosamine <=> UDP-2-acetamido-4-dehydro-2,6-dideoxyglucose. UDP-N-acetyl-alpha-D-glucosamine <=> UDP-2-acetamido-4-dehydro-2,6-dideoxyglucose + H2O (R10266, EC 4.2.1.135). Catalysed by UDP-N-acetylglucosamine 4,6-dehydratase: FOC79_02560.
2) UDP-2-acetamido-4-dehydro-2,6-dideoxyglucose <=> UDP-2-acetamido-4-amino-2,4,6-trideoxy-D-galactose. UDP-2-acetamido-4-dehydro-2,6-dideoxyglucose + L-Glutamate <=> UDP-2-acetamido-4-amino-2,4,6-trideoxy-D-galactose + 2-Oxoglutarate (R13442, EC 2.6.1.-). Catalysed by UDP-4-amino-4,6-dideoxy-N-acetyl-beta-L-altrosamine / UDP-2-acetamido-4-dehydro-2,6-dideoxyglucose transaminase: FOC79_02300.

Reaction sequence 20
1) L-Glutamine <=> Carbamoyl phosphate. 2 ATP + L-Glutamine + HCO3- + H2O <=> 2 ADP + Orthophosphate + L-Glutamate + Carbamoyl phosphate (R00575, EC 6.3.5.5). Catalysed by carbamoyl-phosphate synthase large subunit: carB (FOC79_09430); carbamoyl-phosphate synthase small subunit: carA (FOC79_09435).
2) Carbamoyl phosphate <=> N-Carbamoyl-L-aspartate. Carbamoyl phosphate + L-Aspartate <=> Orthophosphate + N-Carbamoyl-L-aspartate (R01397, EC 2.1.3.2). Catalysed by aspartate carbamoyltransferase catalytic subunit: FOC79_09445.
3) N-Carbamoyl-L-aspartate <=> (S)-Dihydroorotate. (S)-Dihydroorotate + H2O <=> N-Carbamoyl-L-aspartate (R01993, EC 3.5.2.3). Catalysed by dihydroorotase: FOC79_09440.
4) (S)-Dihydroorotate <=> Orotate. (S)-Dihydroorotate + Fumarate <=> Orotate + Succinate (R01867, EC 1.3.98.1). Catalysed by dihydroorotate dehydrogenase (fumarate): FOC79_04410.
5) Orotate + 5-Phospho-alpha-D-ribose 1-diphosphate <=> Orotidine 5'-phosphate. Orotidine 5'-phosphate + Diphosphate <=> Orotate + 5-Phospho-alpha-D-ribose 1-diphosphate (R01870, EC 2.4.2.10). Catalysed by orotate phosphoribosyltransferase: FOC79_09420.
6) Orotidine 5'-phosphate <=> UMP. Orotidine 5'-phosphate <=> UMP + CO2 (R00965, EC 4.1.1.23). Catalysed by orotidine-5'-phosphate decarboxylase: pyrF (FOC79_09425).

Reaction sequence 21 (genes listed for only part of it)
1) Acetyl-CoA <=> Acetoacetyl-CoA. 2 Acetyl-CoA <=> CoA + Acetoacetyl-CoA (R00238, EC 2.3.1.9). Catalysed by acetyl-CoA C-acetyltransferase: FOC79_02075.
2) Acetoacetyl-CoA + Acetyl-CoA <=> (S)-3-Hydroxy-3-methylglutaryl-CoA. (S)-3-Hydroxy-3-methylglutaryl-CoA + CoA <=> Acetyl-CoA + H2O + Acetoacetyl-CoA (R01978, EC 2.3.3.10). Catalysed by hydroxymethylglutaryl-CoA synthase: FOC79_01460.
3) (S)-3-Hydroxy-3-methylglutaryl-CoA <=> (R)-Mevalonate. Reaction R02082.
4) (R)-Mevalonate <=> (R)-5-Phosphomevalonate. ATP + (R)-Mevalonate <=> ADP + (R)-5-Phosphomevalonate (R02245, EC 2.7.1.36). Catalysed by mevalonate kinase: mvk (FOC79_04990).
5) (R)-5-Phosphomevalonate <=> (R)-5-Diphosphomevalonate. ATP + (R)-5-Phosphomevalonate <=> ADP + (R)-5-Diphosphomevalonate (R03245, EC 2.7.4.2). Catalysed by phosphomevalonate kinase: FOC79_05000.
6) (R)-5-Diphosphomevalonate <=> Isopentenyl diphosphate. ATP + (R)-5-Diphosphomevalonate <=> ADP + Orthophosphate + Isopentenyl diphosphate + CO2 (R01121, EC 4.1.1.33). Catalysed by diphosphomevalonate decarboxylase: mvaD (FOC79_04995).
7) Isopentenyl diphosphate <=> Dimethylallyl diphosphate (R01123, EC 5.3.3.2). Catalysed by isopentenyl-diphosphate Delta-isomerase: FOC79_05005.

Reaction sequence 22 (genes listed for only part of it)
1) Malonyl-[acyl-carrier protein] <=> Malonyl-[acp] methyl ester. Reaction R09543.
2) Malonyl-[acp] methyl ester <=> 3-Ketoglutaryl-[acp] methyl ester. Malonyl-[acp] methyl ester + Malonyl-[acyl-carrier protein] <=> 3-Ketoglutaryl-[acp] methyl ester + CO2 + Acyl-carrier protein (R10115, EC 2.3.1.179). Catalysed by 3-oxoacyl-[acyl-carrier-protein] synthase II: fabF.
3) 3-Ketoglutaryl-[acp] methyl ester <=> 3-Hydroxyglutaryl-[acp] methyl ester. 3-Ketoglutaryl-[acp] methyl ester + NADPH + H+ <=> 3-Hydroxyglutaryl-[acp] methyl ester + NADP+ (R10116, EC 1.1.1.100). Catalysed by 3-oxoacyl-[acyl-carrier protein] reductase: fabG.
4) 3-Hydroxyglutaryl-[acp] methyl ester <=> Enoylglutaryl-[acp] methyl ester. 3-Hydroxyglutaryl-[acp] methyl ester <=> Enoylglutaryl-[acp] methyl ester + H2O (R10117, EC 4.2.1.59). Catalysed by 3-hydroxyacyl-[acyl-carrier-protein] dehydratase: fabZ.
5) Enoylglutaryl-[acp] methyl ester <=> Glutaryl-[acp] methyl ester. Reaction R10118.
6) Glutaryl-[acp] methyl ester <=> 3-Ketopimeloyl-[acp] methyl ester. Glutaryl-[acp] methyl ester + Malonyl-[acyl-carrier protein] <=> 3-Ketopimeloyl-[acp] methyl ester + CO2 + Acyl-carrier protein (R10119, EC 2.3.1.179). Catalysed by 3-oxoacyl-[acyl-carrier-protein] synthase II: fabF.
7) 3-Ketopimeloyl-[acp] methyl ester <=> 3-Hydroxypimeloyl-[acp] methyl ester. 3-Ketopimeloyl-[acp] methyl ester + NADPH + H+ <=> 3-Hydroxypimeloyl-[acp] methyl ester + NADP+ (R10120, EC 1.1.1.100). Catalysed by 3-oxoacyl-[acyl-carrier protein] reductase: fabG.
8) 3-Hydroxypimeloyl-[acp] methyl ester <=> Enoylpimeloyl-[acp] methyl ester. 3-Hydroxypimeloyl-[acp] methyl ester <=> Enoylpimeloyl-[acp] methyl ester + H2O (R10121, EC 4.2.1.59). Catalysed by 3-hydroxyacyl-[acyl-carrier-protein] dehydratase: fabZ.
9) Enoylpimeloyl-[acp] methyl ester <=> Pimeloyl-[acyl-carrier protein] methyl ester. Reaction R10122.
10) Pimeloyl-[acyl-carrier protein] methyl ester <=> Pimeloyl-[acyl-carrier protein]. Reaction R09725.

Reaction sequence 23 (genes listed for only part of it)
1) IMP <=> Xanthosine 5'-phosphate. IMP + NAD+ + H2O <=> Xanthosine 5'-phosphate + NADH + H+ (R01130, EC 1.1.1.205). Catalysed by IMP dehydrogenase: guaB (FOC79_04000).
2) Xanthosine 5'-phosphate <=> GMP. ATP + Xanthosine 5'-phosphate + Ammonia <=> AMP + Diphosphate + GMP (R01230, EC 6.3.5.2). Catalysed by GMP synthase (glutamine-hydrolysing): guaA (FOC79_05020). Alternatively: ATP + Xanthosine 5'-phosphate + L-Glutamine + H2O <=> AMP + Diphosphate + GMP + L-Glutamate (R01231, EC 6.3.5.2). Catalysed by GMP synthase (glutamine-hydrolysing): guaA.
3) GMP <=> GDP. ATP + GMP <=> ADP + GDP (R00332, EC 2.7.4.8). Catalysed by guanylate kinase: gmk (FOC79_00385).
4) GDP <=> GTP. Reaction R00330.

Reaction sequence 24 (genes listed for only part of it)
1) ADP <=> dADP. dADP + Thioredoxin disulfide + H2O <=> Thioredoxin + ADP (R02017, EC 1.17.4.1). Catalysed by ribonucleoside-diphosphate reductase alpha chain: nrdE (FOC79_06220); ribonucleoside-diphosphate reductase beta chain: nrdF (FOC79_06225).
2) dADP <=> dATP. Reaction R01137.
3) New starting compound: GDP <=> dGDP. dGDP + Thioredoxin disulfide + H2O <=> GDP + Thioredoxin (R02019, EC 1.17.4.1). Catalysed by ribonucleoside-diphosphate reductase alpha chain: nrdE; ribonucleoside-diphosphate reductase beta chain: nrdF.
4) dGDP <=> dGTP. Reaction R01857.
5) New starting compound: CDP <=> dCDP. dCDP + Thioredoxin disulfide + H2O <=> Thioredoxin + CDP (R02024, EC 1.17.4.1). Catalysed by ribonucleoside-diphosphate reductase alpha chain: nrdE; ribonucleoside-diphosphate reductase beta chain: nrdF.
6) dCDP <=> dCTP. Reaction R02326.
7) New starting compound: UDP <=> dUDP. dUDP + Thioredoxin disulfide + H2O <=> Thioredoxin + UDP (R02018, EC 1.17.4.1). Catalysed by ribonucleoside-diphosphate reductase alpha chain: nrdE; ribonucleoside-diphosphate reductase beta chain: nrdF.
8) dUDP <=> dUTP. Reaction R02331.

Reaction sequence 25 (genes listed for only part of it)
1) UDP <=> dUDP. Reaction R02018 (nrdE, nrdF), as in step 7 of reaction sequence 24.
2) dUDP <=> dUTP. Reaction R02331.
3) dUTP <=> dUMP. dUTP + H2O <=> dUMP + Diphosphate (R02100, EC 3.6.1.23). Catalysed by dUTP diphosphatase: FOC79_04200.
4) dUMP <=> dTMP. dUMP + 5,10-Methylenetetrahydrofolate <=> Dihydrofolate + dTMP (R02101, EC 2.1.1.45). Catalysed by thymidylate synthase: FOC79_09350.
5) dTMP <=> dTDP. ATP + dTMP <=> ADP + dTDP (R02094, EC 2.7.4.9). Catalysed by dTMP kinase: FOC79_03720.
6) dTDP <=> dTTP. Reaction R02093.

Reaction sequence 26 (genes listed for only part of it)
1) AMP <=> IMP. Reaction R00181.
2) IMP <=> Inosine. IMP + H2O <=> Inosine + Orthophosphate (R01126, EC 3.1.3.5). Catalysed by 5'-nucleotidase / UDP-sugar diphosphatase: FOC79_03785.
3) From the substrate of step 1: AMP <=> Adenosine. AMP + H2O <=> Adenosine + Orthophosphate (R00183, EC 3.1.3.5). Catalysed by 5'-nucleotidase / UDP-sugar diphosphatase: FOC79_03785.
4) Adenosine <=> Inosine. Adenosine + H2O <=> Inosine + Ammonia (R01560, EC 3.5.4.4). Catalysed by purine-nucleoside/S-methyl-5'-thioadenosine phosphorylase / adenosine deaminase: FOC79_01565.
5) Inosine <=> Hypoxanthine. Inosine + Orthophosphate <=> Hypoxanthine + alpha-D-Ribose 1-phosphate (R01863, EC 2.4.2.1). Catalysed by purine-nucleoside phosphorylase: FOC79_00665; purine-nucleoside phosphorylase: deoD (FOC79_09255); purine-nucleoside/S-methyl-5'-thioadenosine phosphorylase / adenosine deaminase: FOC79_01565.
6) Hypoxanthine <=> Xanthine. Reaction R01768 or R01769.
7) Xanthine <=> Urate. Reaction R02103 or R02107.

Reaction sequence 27 (genes listed for only part of it)
1) IMP <=> N6-(1,2-Dicarboxyethyl)-AMP. GTP + IMP + L-Aspartate <=> GDP + Orthophosphate + N6-(1,2-Dicarboxyethyl)-AMP (R01135, EC 6.3.4.4). Catalysed by adenylosuccinate synthase: FOC79_03900.
2) N6-(1,2-Dicarboxyethyl)-AMP <=> AMP. N6-(1,2-Dicarboxyethyl)-AMP <=> Fumarate + AMP (R01083, EC 4.3.2.2). Catalysed by adenylosuccinate lyase: FOC79_00810.
3) AMP <=> ADP. ATP + AMP <=> 2 ADP (R00127, EC 2.7.4.3). Catalysed by adenylate kinase: FOC79_03405.
4) ADP <=> ATP. Reaction R00331.

Reaction sequence 28 (genes listed for only part of it)
1) UMP <=> UDP. ATP + UMP <=> ADP + UDP (R00158, EC 2.7.4.22). Catalysed by uridylate kinase: FOC79_08615.
2) UDP <=> UTP. Reaction R00156.
3) UTP <=> CTP. ATP + UTP + Ammonia <=> ADP + Orthophosphate + CTP (R00571, EC 6.3.4.2). Catalysed by CTP synthase: FOC79_04320. Alternatively: ATP + UTP + L-Glutamine + H2O <=> ADP + Orthophosphate + CTP + L-Glutamate (R00573, EC 6.3.4.2). Catalysed by CTP synthase: FOC79_04320.
4) CTP <=> CDP. Reaction R00570.

Reaction sequence 29 (genes listed for only part of it)
1) L-Methionine <=> S-Adenosyl-L-methionine. Orthophosphate + Diphosphate + S-Adenosyl-L-methionine <=> ATP + L-Methionine + H2O (R00177, EC 2.5.1.6). Catalysed by S-adenosylmethionine synthetase: FOC79_02055.
2) S-Adenosyl-L-methionine <=> S-Adenosyl-L-homocysteine. Reaction R10404.
3) S-Adenosyl-L-homocysteine <=> S-Ribosyl-L-homocysteine. S-Adenosyl-L-homocysteine + H2O <=> S-Ribosyl-L-homocysteine + Adenine (R00194, EC 3.2.2.9). Catalysed by adenosylhomocysteine nucleosidase: mtnN (FOC79_06305), FOC79_07850.
4) S-Ribosyl-L-homocysteine <=> L-Homocysteine. S-Ribosyl-L-homocysteine <=> (S)-4,5-Dihydroxypentane-2,3-dione + L-Homocysteine (R01291, EC 4.4.1.21). Catalysed by S-ribosylhomocysteine lyase: FOC79_01395.
5) L-Homocysteine <=> L-Cystathionine. Reaction R10305.
6) L-Cystathionine <=> L-Cysteine. Reaction R01001.

Reaction sequence 30 (genes listed for only part of it)
1) GMP <=> Guanosine. GMP + H2O <=> Guanosine + Orthophosphate (R01227, EC 3.1.3.5). Catalysed by 5'-nucleotidase / UDP-sugar diphosphatase: FOC79_03785.
2) Guanosine <=> Guanine. Guanosine + Orthophosphate <=> Guanine + alpha-D-Ribose 1-phosphate (R02147, EC 2.4.2.1). Catalysed by purine-nucleoside phosphorylase: FOC79_00665; purine-nucleoside phosphorylase: deoD; purine-nucleoside/S-methyl-5'-thioadenosine phosphorylase / adenosine deaminase: FOC79_01565.
3) Guanine <=> Xanthine. Reaction R01676.
4) Xanthine <=> Urate. Reaction R02103 or R02107.

Further reactions
3-Oxohexanoyl-CoA <=> Butanoyl-CoA + Acetyl-CoA. Acetyl-CoA + Butanoyl-CoA <=> CoA + 3-Oxohexanoyl-CoA (R01177, EC 2.3.1.9). Catalysed by acetyl-CoA C-acetyltransferase: FOC79_02075.
Catechol <=> 2-Hydroxymuconate semialdehyde. Catechol + Oxygen <=> 2-Hydroxymuconate semialdehyde (R00816, EC 1.13.11.2). Catalysed by catechol 2,3-dioxygenase: FOC79_06425.
2-Hydroxymuconate <=> gamma-Oxalocrotonate (R03966, EC 5.3.2.6). Catalysed by 4-oxalocrotonate tautomerase: FOC79_03945.
Acetaldehyde <=> Acetyl-CoA. Acetaldehyde + CoA + NAD+ <=> Acetyl-CoA + NADH + H+ (R00228, EC 1.2.1.10). Catalysed by acetaldehyde dehydrogenase / alcohol dehydrogenase: adhE (FOC79_09025).
4-Methylcatechol <=> 2-Hydroxy-5-methyl-cis,cis-muconic semialdehyde. 4-Methylcatechol + Oxygen <=> 2-Hydroxy-5-methyl-cis,cis-muconic semialdehyde (R05295, EC 1.13.11.2). Catalysed by catechol 2,3-dioxygenase: FOC79_06425.
2-Hydroxy-5-methyl-cis,cis-muconate <=> 2-Oxo-5-methyl-cis-muconate (R05389, EC 5.3.2.6). Catalysed by 4-oxalocrotonate tautomerase: FOC79_03945.
Phosphoenolpyruvate <=> Oxaloacetate. Orthophosphate + Oxaloacetate <=> H2O + Phosphoenolpyruvate + CO2 (R00345, EC 4.1.1.31). Catalysed by phosphoenolpyruvate carboxylase: ppc (FOC79_08660).
Dihydropteroate <=> Dihydrofolate. ATP + Dihydropteroate + L-Glutamate <=> ADP + Orthophosphate + Dihydrofolate (R02237, EC 6.3.2.12, 6.3.2.17). Catalysed by dihydrofolate synthase / folylpolyglutamate synthase: FOC79_07960.
Dihydrofolate <=> Tetrahydrofolate. Tetrahydrofolate + NAD+ <=> Dihydrofolate + NADH + H+ (R00936, EC 1.5.1.3). Catalysed by dihydrofolate reductase: FOC79_09345.
Dihydrofolate <=> Tetrahydrofolate. Tetrahydrofolate + NADP+ <=> Dihydrofolate + NADPH + H+ (R00939, EC 1.5.1.3). Catalysed by dihydrofolate reductase: FOC79_09345.
5'-Methylthioadenosine <=> 5-Methylthio-D-ribose. 5'-Methylthioadenosine + H2O <=> Adenine + 5-Methylthio-D-ribose (R01401, EC 3.2.2.9). Catalysed by adenosylhomocysteine nucleosidase: mtnN, FOC79_07850.
5'-Methylthioadenosine <=> S-Methyl-5-thio-D-ribose 1-phosphate. 5'-Methylthioadenosine + Orthophosphate <=> Adenine + S-Methyl-5-thio-D-ribose 1-phosphate (R01402, EC 2.4.2.28). Catalysed by purine-nucleoside/S-methyl-5'-thioadenosine phosphorylase / adenosine deaminase: FOC79_01565.
3-Methyl-2-oxobutanoic acid <=> L-Valine. L-Valine + 2-Oxoglutarate <=> 3-Methyl-2-oxobutanoic acid + L-Glutamate (R01214, EC 2.6.1.42). Catalysed by branched-chain amino acid aminotransferase: FOC79_01665.
(S)-3-Methyl-2-oxopentanoic acid <=> L-Isoleucine. L-Isoleucine + 2-Oxoglutarate <=> (S)-3-Methyl-2-oxopentanoic acid + L-Glutamate (R02199, EC 2.6.1.42). Catalysed by branched-chain amino acid aminotransferase: FOC79_01665.
D-Fructose 6-phosphate <=> D-Fructose 1,6-bisphosphate. ATP + D-Fructose 6-phosphate <=> ADP + D-Fructose 1,6-bisphosphate (R00756, EC 2.7.1.11). Catalysed by 6-phosphofructokinase 1: pfkA (FOC79_08210).
CTP + D-Ribitol 5-phosphate <=> CDP-ribitol. CTP + D-Ribitol 5-phosphate <=> Diphosphate + CDP-ribitol (R02921, EC 2.7.7.40). Catalysed by D-ribitol-5-phosphate cytidylyltransferase: FOC79_09375.
L-Glutamate <=> L-Glutamyl-tRNA(Glu). tRNA(Glu) + L-Glutamate + ATP <=> L-Glutamyl-tRNA(Glu) + Diphosphate + AMP (R05578, EC 6.1.1.24). Catalysed by nondiscriminating glutamyl-tRNA synthetase: FOC79_04215.
Protoporphyrin <=> Heme. Protoporphyrin + Fe2+ <=> Heme + 2 H+ (R00310, EC 4.98.1.1). Catalysed by protoporphyrin/coproporphyrin ferrochelatase: hemH (FOC79_05355).
Glycine <=> Ammonia. Glycine + Tetrahydrofolate + NAD+ <=> 5,10-Methylenetetrahydrofolate + Ammonia + CO2 + NADH + H+ (R01221, EC 1.4.1.27). Catalysed by dihydrolipoyl dehydrogenase: lpdA (FOC79_09460).
Uridine <=> alpha-D-Ribose 1-phosphate. Uridine + Orthophosphate <=> Uracil + alpha-D-Ribose 1-phosphate (R01876, EC 2.4.2.2). Catalysed by pyrimidine-nucleoside phosphorylase: FOC79_01750.
D-Ribulose 1-phosphate <=> Glycerone phosphate. D-Ribulose 1-phosphate <=> Glycerone phosphate + Glycolaldehyde (R12696, EC 4.1.2.17). Catalysed by L-fuculose-phosphate aldolase: FOC79_06250.
5-Amino-6-(5'-phospho-D-ribitylamino)uracil <=> 5-Amino-6-(1-D-ribitylamino)uracil. 5-Amino-6-(5'-phospho-D-ribitylamino)uracil + H2O <=> 5-Amino-6-(1-D-ribitylamino)uracil + Orthophosphate (R07280, EC 3.1.3.104). Catalysed by 5-amino-6-(5-phospho-D-ribitylamino)uracil phosphatase: FOC79_08550.
Riboflavin <=> FMN. ATP + Riboflavin <=> ADP + FMN (R00549, EC 2.7.1.26). Catalysed by riboflavin kinase / FMN adenylyltransferase: ribF (FOC79_08670).
FMN <=> FAD. ATP + FMN <=> Diphosphate + FAD (R00161, EC 2.7.7.2). Catalysed by riboflavin kinase / FMN adenylyltransferase: ribF.
Adenylyl-[sulfur-carrier protein] <=> Thiocarboxy-[sulfur-carrier protein]. [Enzyme]-S-sulfanylcysteine + Adenylyl-[sulfur-carrier protein] + Reduced acceptor <=> AMP + Thiocarboxy-[sulfur-carrier protein] + [Enzyme]-cysteine + Acceptor (R07461, EC 2.8.1.4). Catalysed by tRNA uracil 4-sulfurtransferase: thiI (FOC79_01235).
N-Succinyl-LL-2,6-diaminoheptanedioate <=> LL-2,6-Diaminoheptanedioate. N-Succinyl-LL-2,6-diaminoheptanedioate + H2O <=> Succinate + LL-2,6-Diaminoheptanedioate (R02734, EC 3.5.1.18). Catalysed by succinyl-diaminopimelate desuccinylase: FOC79_06745.
Coproporphyrin III <=> Fe-coproporphyrin III. Fe-coproporphyrin III + 2 H+ <=> Coproporphyrin III + Fe2+ (R11329, EC 4.99.1.9). Catalysed by protoporphyrin/coproporphyrin ferrochelatase: hemH.
Nicotinate D-ribonucleotide <=> Deamino-NAD+. ATP + Nicotinate D-ribonucleotide <=> Diphosphate + Deamino-NAD+ (R03005, EC 2.7.7.1, 2.7.7.18). Catalysed by nicotinate-nucleotide adenylyltransferase: nadD (FOC79_01860); HTH-type transcriptional regulator, transcriptional repressor of NAD biosynthesis genes: FOC79_06325.
L-Leucine <=> 4-Methyl-2-oxopentanoate. L-Leucine + 2-Oxoglutarate <=> 4-Methyl-2-oxopentanoate + L-Glutamate (R01090, EC 2.6.1.42). Catalysed by branched-chain amino acid aminotransferase: FOC79_01665.
Enzyme N6-(dihydrolipoyl)lysine <=> Enzyme N6-(lipoyl)lysine. Enzyme N6-(dihydrolipoyl)lysine + NAD+ <=> Enzyme N6-(lipoyl)lysine + NADH + H+ (R07618, EC 1.8.1.4). Catalysed by dihydrolipoyl dehydrogenase: lpdA.
D-Fructose 6-phosphate <=> D-Mannose 6-phosphate. D-Mannose 6-phosphate <=> D-Fructose 6-phosphate (R00772, EC 5.3.1.8). Catalysed by mannose-6-phosphate isomerase: manA (FOC79_04360).
Oxaloacetate <=> L-Aspartate. L-Aspartate + 2-Oxoglutarate <=> Oxaloacetate + L-Glutamate (R00355, EC 2.6.1.1). Catalysed by aspartate aminotransferase: FOC79_02290.
Indoleglycerol phosphate <=> Indole. Indoleglycerol phosphate <=> Indole + D-Glyceraldehyde 3-phosphate (R02340, EC 4.2.1.20). Catalysed by tryptophan synthase beta chain: trpB (FOC79_07740).
2-Dehydropantoate <=> (R)-Pantoate. (R)-Pantoate + NADP+ <=> 2-Dehydropantoate + NADPH + H+ (R02472, EC 1.1.1.169). Catalysed by 2-dehydropantoate 2-reductase: FOC79_03005, FOC79_08625.
7-Carboxy-7-carbaguanine <=> 7-Cyano-7-carbaguanine. 2 ATP + Ammonia + 7-Carboxy-7-carbaguanine <=> 2 AMP + 2 Diphosphate + 7-Cyano-7-carbaguanine (R09978, EC 6.3.4.20). Catalysed by 7-cyano-7-deazaguanine synthase: queC (FOC79_07100).
7-Cyano-7-carbaguanine <=> 7-Aminomethyl-7-carbaguanine. 7-Aminomethyl-7-carbaguanine + 2 NADP+ <=> 7-Cyano-7-carbaguanine + 2 NADPH + 2 H+ (R07605, EC 1.7.1.13). Catalysed by 7-cyano-7-deazaguanine reductase: queF (FOC79_07095).
5,10-Methylenetetrahydrofolate <=> 5-Methyltetrahydrofolate. 5-Methyltetrahydrofolate + NAD+ <=> 5,10-Methylenetetrahydrofolate + NADH + H+ (R07168, EC 1.5.1.54). Catalysed by methylenetetrahydrofolate reductase (NADH): metF (FOC79_07410).
Thiamin monophosphate <=> Thiamine. Thiamin monophosphate + H2O <=> Thiamine + Orthophosphate (R02135, EC 3.1.3.100). Catalysed by ribosome biogenesis GTPase / thiamine phosphate phosphatase: rsgA (FOC79_00350).
Thiamine <=> Thiamin diphosphate. ATP + Thiamine <=> AMP + Thiamin diphosphate (R00619, EC 2.7.6.2). Catalysed by thiamine pyrophosphokinase: FOC79_00340.
(Gal)1 (GlcNAc)2 (S)1 <=> (Gal)1 (GlcNAc)1 (S)1. G13074 + H2O <=> G01391 + N-Acetyl-D-glucosamine (R07809, EC 3.2.1.52). Catalysed by hexosaminidase: FOC79_05255.
(Gal)1 (GlcNAc)2 (S)2 <=> (Gal)1 (GlcNAc)1 (S)1. G13073 + H2O <=> G01391 + N-Acetyl-D-glucosamine 6-sulfate (R07810, EC 3.2.1.52). Catalysed by hexosaminidase: FOC79_05255.
Ammonia <=> L-Glutamine. ATP + L-Glutamate + Ammonia <=> ADP + Orthophosphate + L-Glutamine (R00253, EC 6.3.1.2). Catalysed by glutamine synthetase: glnA (FOC79_03885).
Indoleglycerol phosphate <=> L-Tryptophan. L-Serine + Indoleglycerol phosphate <=> L-Tryptophan + D-Glyceraldehyde 3-phosphate + H2O (R02722, EC 4.2.1.20). Catalysed by tryptophan synthase beta chain: trpB.
L-Tyrosine <=> 3-(4-Hydroxyphenyl)pyruvate. L-Tyrosine + 2-Oxoglutarate <=> 3-(4-Hydroxyphenyl)pyruvate + L-Glutamate (R00734, EC 2.6.1.1). Catalysed by aspartate aminotransferase: FOC79_02290.
O-Phospho-L-homoserine <=> L-Threonine. O-Phospho-L-homoserine + H2O <=> L-Threonine + Orthophosphate (R01466, EC 4.2.3.1). Catalysed by threonine synthase: FOC79_06675.
L-Serine <=> Pyruvate. L-Serine <=> Pyruvate + Ammonia (R00220, EC 4.3.1.17). Catalysed by L-serine dehydratase: FOC79_07475, sdaAA (FOC79_07480).
S-Adenosyl-L-methionine <=> S-Adenosyl-L-homocysteine. S-Adenosyl-L-methionine + DNA cytosine <=> S-Adenosyl-L-homocysteine + 5-Methylcytosine in DNA (R04858, EC 2.1.1.37). Catalysed by DNA (cytosine-5)-methyltransferase 1: FOC79_05810, dcm (FOC79_05845).
1D-myo-Inositol 3-phosphate <=> myo-Inositol. 1D-myo-Inositol 3-phosphate + H2O <=> myo-Inositol + Orthophosphate (R01187, EC 3.1.3.25). Catalysed by myo-inositol-1(or 4)-monophosphatase: FOC79_09410.
Dihydrolipoylprotein <=> Lipoylprotein. Dihydrolipoylprotein + NAD+ <=> Lipoylprotein + NADH + H+ (R03815, EC 1.8.1.4). Catalysed by dihydrolipoyl dehydrogenase: lpdA.
1-Acyl-sn-glycerol 3-phosphate <=> Phosphatidate. Phosphatidate + CoA <=> 1-Acyl-sn-glycerol 3-phosphate + Acyl-CoA (R02241, EC 2.3.1.51). Catalysed by 1-acyl-sn-glycerol-3-phosphate acyltransferase: FOC79_00075.
Phenylpyruvate <=> L-Phenylalanine. L-Phenylalanine + 2-Oxoglutarate <=> Phenylpyruvate + L-Glutamate (R00694, EC 2.6.1.1). Catalysed by aspartate aminotransferase: FOC79_02290.
Dihydrolipoylprotein <=> Enzyme N6-(dihydrolipoyl)lysine. Dihydrolipoylprotein + Lipoyl-carrier protein E2 <=> Glycine cleavage system H + Enzyme N6-(dihydrolipoyl)lysine (R12432, EC 2.3.1.204). Catalysed by lipoyl-[GcvH]:protein N-lipoyltransferase: FOC79_04305.
UDP-alpha-D-galactose <=> UDP-alpha-D-galactofuranose (R00505, EC 5.4.99.9). Catalysed by UDP-galactopyranose mutase: glf (FOC79_05135).
D-Ribose 5-phosphate <=> 5-Phospho-alpha-D-ribose 1-diphosphate. ATP + D-Ribose 5-phosphate <=> AMP + 5-Phospho-alpha-D-ribose 1-diphosphate (R01049, EC 2.7.6.1). Catalysed by ribose-phosphate pyrophosphokinase: FOC79_02725.
2-Oxoadipate <=> Glutaryl-CoA. 2-Oxoadipate + CoA + NAD+ <=> Glutaryl-CoA + CO2 + NADH + H+ (R01933, EC 1.2.1.-). Catalysed by dihydrolipoyl dehydrogenase: lpdA.
Malonyl-[acyl-carrier protein] + Hexadecanoyl-[acp] <=> 3-Oxostearoyl-[acp]. Hexadecanoyl-[acp] + Malonyl-[acyl-carrier protein] <=> 3-Oxostearoyl-[acp] + Acyl-carrier protein + CO2 (R07762, EC 2.3.1.179). Catalysed by 3-oxoacyl-[acyl-carrier-protein] synthase II: fabF.
3-Oxostearoyl-[acp] <=> (3R)-3-Hydroxyoctadecanoyl-[acyl-carrier protein]. 3-Oxostearoyl-[acp] + NADPH + H+ <=> (3R)-3-Hydroxyoctadecanoyl-[acyl-carrier protein] + NADP+ (R07763, EC 1.1.1.100). Catalysed by 3-oxoacyl-[acyl-carrier protein] reductase: fabG.
(3R)-3-Hydroxyoctadecanoyl-[acyl-carrier protein] <=> (2E)-Octadecenoyl-[acp]. (3R)-3-Hydroxyoctadecanoyl-[acyl-carrier protein] <=> (2E)-Octadecenoyl-[acp] + H2O (R07764, EC 2.3.1.-, 4.2.1.-). Catalysed by 3-hydroxyacyl-[acyl-carrier-protein] dehydratase: fabZ.
(2E)-Octadecenoyl-[acp] <=> Octadecanoyl-[acyl-carrier protein]. (2E)-Octadecenoyl-[acp] + NADH + H+ <=> Octadecanoyl-[acyl-carrier protein] + NAD+ (R07765, EC 1.3.1.9). Catalysed by enoyl-[acyl-carrier protein] reductase II: fabK.
Octanoic acid <=> [Lipoyl-carrier protein E2]-N6-octanoyl-L-lysine. ATP + Octanoic acid + Lipoyl-carrier protein E2 <=> [Lipoyl-carrier protein E2]-N6-octanoyl-L-lysine + AMP + Diphosphate (R12429, EC 6.3.1.20). Catalysed by lipoate---protein ligase: FOC79_00195, FOC79_04665.
CoA <=> Acyl-carrier protein. CoA + Apo-[acyl-carrier protein] <=> Adenosine 3',5'-bisphosphate + Acyl-carrier protein (R01625, EC 2.7.8.7). Catalysed by holo-[acyl-carrier protein] synthase: acpS (FOC79_06535).
Propanoyl-CoA <=> Propanoyl phosphate. Propanoyl-CoA + Orthophosphate <=> Propanoyl phosphate + CoA (R00921, EC 2.3.1.8). Catalysed by phosphate acetyltransferase: pta.
L-Glutamate <=> L-Glutamine. L-Glutamine + H2O <=> L-Glutamate + Ammonia (R00256, EC 6.3.5.5). Catalysed by carbamoyl-phosphate synthase large subunit: carB; carbamoyl-phosphate synthase small subunit: carA.
L-Glutamate <=> D-Glutamate (R00260, EC 5.1.1.3). Catalysed by glutamate racemase: racE (FOC79_00940).

Name of this pathway: Metabolic pathways - Abiotrophia defectiva
KEGG pathway adc01100
